One subsystem of Lactobacillus backii strain TMW 1.1988 (Tjmoutinho/Lactobacillus), a genome-scale metabolic model of Loigolactobacillus backii: 11 reactions and 12 genes.
The model file names no subsystems; reactions are grouped by the subsystem or pathway that their identifiers have in BiGG, VMH, KEGG or MetaCyc, so a group may be only a fragment of its pathway.

reaction | equation | compartment | EC | gene rule | PMID
N-Acetyl-D-glucosamine-6-phosphate amidohydrolase | H2O + N-Acetyl-D-glucosamine 6-phosphate <-> Acetate + D-Glucosamine phosphate | cytosol | 3.5.1.25 | 375175_._19_._peg_._264 | -
D-glucosamine-6-phosphate aminohydrolase (ketol isomerizing) | H2O + D-Glucosamine phosphate -> NH3 + D-fructose-6-phosphate | cytosol | 3.5.99.6 | 375175_._19_._peg_._90 | -
D-Glucosamine 1-phosphate 1,6-phosphomutase | D-Glucosamine1-phosphate <-> D-Glucosamine phosphate | cytosol | 5.4.2.10 | 375175_._19_._peg_._1325 or 375175_._19_._peg_._1365 | -
N-Acetyl-D-glucosamine 6-phosphate 2-epimerase | N-Acetyl-D-glucosamine 6-phosphate <-> N-Acetylmannosamine 6-phosphate | cytosol | 5.1.3.9 | 375175_._19_._peg_._1961 | -
UDP-N-acetylmuramate:NADP+ oxidoreductase | NADP + UDP-MurNAc <-> NADPH + H+ + UDP-N-acetylglucosamine enolpyruvate | cytosol | 1.1.1.158, 1.3.1.98 | 375175_._19_._peg_._1334 | -
Phosphoenolpyruvate:UDP-N-acetyl-D-glucosamine 1-carboxyvinyl-transferase | UDP-N-acetylglucosamine + Phosphoenolpyruvate <-> Phosphate + UDP-N-acetylglucosamine enolpyruvate | cytosol | 2.5.1.7 | 375175_._19_._peg_._1245 or 375175_._19_._peg_._1678 or 375175_._19_._peg_._2727 | -
Acetyl-CoA:D-glucosamine-1-phosphate N-acetyltransferase | Acetyl-CoA + D-Glucosamine1-phosphate -> CoA + H+ + N-Acetyl-D-glucosamine1-phosphate | cytosol | 2.3.1.157 | 375175_._19_._peg_._1689 and 375175_._19_._peg_._1689 | -
UTP:N-acetyl-alpha-D-glucosamine-1-phosphate uridylyltransferase | UTP + N-Acetyl-D-glucosamine1-phosphate <-> PPi + UDP-N-acetylglucosamine | cytosol | 2.7.7.23 | 375175_._19_._peg_._1689 and 375175_._19_._peg_._1689 | -
UDP-N-acetyl-D-glucosamine 4-epimerase | UDP-N-acetylglucosamine <-> UDP-N-acetyl-D-galactosamine | cytosol | 5.1.3.2, 5.1.3.7 | 375175_._19_._peg_._1783 | -
UDP-N-acetyl-D-glucosamine 2-epimerase | UDP-N-acetylglucosamine -> UDP-N-acetyl-D-mannosamine | cytosol | 5.1.3.14 | - | -
ATP:D-galacturonate 1-phosphotransferase | ATP + D-Galacturonate <-> ADP + H+ + D-Galacturonate 1-phosphate | cytosol | 2.7.1.44 | 375175_._19_._peg_._618 | -

Genes: 375175_._19_._peg_._1783, 375175_._19_._peg_._264, 375175_._19_._peg_._90, 375175_._19_._peg_._1961, 375175_._19_._peg_._1334, 375175_._19_._peg_._1245, 375175_._19_._peg_._1678, 375175_._19_._peg_._2727, 375175_._19_._peg_._1689, 375175_._19_._peg_._618, 375175_._19_._peg_._1325, 375175_._19_._peg_._1365

Subsystem: Amino sugar and nucleotide sugar metabolism